Transport, extracellular in Novosphingobium aromaticivorans DSM 12444
Subsystem of EMBL GEMs Novosphingobium aromaticivorans DSM 12444, a genome-scale metabolic model of Novosphingobium aromaticivorans DSM 12444. It holds 32 reactions and 15 genes.
The model file names no subsystems; reactions are grouped by the subsystem or pathway that their identifiers have in BiGG, VMH, KEGG or MetaCyc, so a group may be only a fragment of its pathway.

- Acetaldehyde [extracellular space] <-> Acetaldehyde [cytosol]. Acetaldehyde reversible transport, spontaneous (no gene).
- 2-Oxoglutarate [extracellular space] + H+ [extracellular space] <-> 2-Oxoglutarate [cytosol] + H+ [cytosol]. 2 oxoglutarate reversible transport via symport, encoded by WP_011446265.1.
- D Arabinose [extracellular space] <-> D Arabinose [cytosol]. D arabinose reversible transport, no gene assigned.
- L-Arginine [extracellular space] + H+ [extracellular space] -> L-Arginine [cytosol] + H+ [cytosol]. L arganine reversible transport via proton symport, encoded by WP_011445690.1.
- L-Arginine [extracellular space] <-> L-Arginine [cytosol]. ARGtiDF, encoded by WP_011445690.1.
- Butyrate (n-C4:0) [extracellular space] + H+ [extracellular space] <-> Butyrate (n-C4:0) [cytosol] + H+ [cytosol]. Butyrate transport via proton symport, reversible, no gene assigned.
- CO2 [extracellular space] <-> CO2 [cytosol]. CO2 transporter via diffusion, spontaneous (no gene).
- Deoxyadenosine [extracellular space] + H+ [extracellular space] -> Deoxyadenosine [cytosol] + H+ [cytosol]. Deoxyadenosine transport in via proton symport, encoded by WP_011446932.1.
- Deoxycytidine [extracellular space] + H+ [extracellular space] -> Deoxycytidine [cytosol] + H+ [cytosol]. Deoxycytidine transport in via proton symport, encoded by WP_011446932.1.
- H+ [extracellular space] + D-Lactate [extracellular space] <-> H+ [cytosol] + D-Lactate [cytosol]. D lactate transport via proton symport, no gene assigned.
- Deoxyuridine [extracellular space] + H+ [extracellular space] -> Deoxyuridine [cytosol] + H+ [cytosol]. Deoxyuridine transport in via proton symport, encoded by WP_011446932.1.
- Ethanolamine [extracellular space] <-> Ethanolamine [cytosol]. Ethanolamine transport via diffusion  extracellular, no gene assigned.
- L-Fucose [extracellular space] + H+ [extracellular space] <-> L-Fucose [cytosol] + H+ [cytosol]. L-fucose transport via proton symport, encoded by WP_011446070.1.
- D-Glucose [extracellular space] + H+ [extracellular space] -> D-Glucose [cytosol] + H+ [cytosol]. D-glucose transport in via proton symport, encoded by WP_011444531.1.
- Glycolate [extracellular space] + H+ [extracellular space] <-> Glycolate [cytosol] + H+ [cytosol]. Glycolate transport via proton symport, reversible, no gene assigned.
- H2O [extracellular space] <-> H2O [cytosol]. H2O transport via diffusion, spontaneous (no gene).
- Hydrogen sulfide [extracellular space] <-> Hydrogen sulfide [cytosol]. H2St, spontaneous (no gene).
- H+ [extracellular space] + Potassium [extracellular space] -> H+ [cytosol] + Potassium [cytosol]. Potassium reversible transport  via proton symport, encoded by WP_011443913.1 or WP_011444060.1 or WP_011446208.1 or (WP_011444059.1 and WP_011444060.1).
- H+ [extracellular space] + Lactose [extracellular space] <-> H+ [cytosol] + Lactose [cytosol]. Lactose transport via proton symport, no gene assigned.
- L-Lysine [extracellular space] <-> L-Lysine [cytosol]. LYStiDF, encoded by WP_011445690.1.
- Methanol [extracellular space] <-> Methanol [cytosol]. Methanol diffusion, no gene assigned.
- Ammonium [extracellular space] <-> Ammonium [cytosol]. Ammonia reversible transport, encoded by WP_011445952.1 (can also be spontaneous).
- NMN [extracellular space] -> NMN [cytosol]. NMN permease, encoded by WP_011443675.1.
- Nitric oxide [extracellular space] <-> Nitric oxide [cytosol]. NO transport (diffusion), no gene assigned.
- O2 [extracellular space] <-> O2 [cytosol]. O2 transport  diffusion, spontaneous (no gene).
- Ornithine [extracellular space] <-> Ornithine [cytosol]. Ornithine transport via diffusion, encoded by WP_011445690.1.
- H+ [extracellular space] + Phosphate [extracellular space] <-> H+ [cytosol] + Phosphate [cytosol]. Phosphate reversible transport via symport, encoded by WP_011444502.1 or WP_011446203.1.
- Sodium [extracellular space] + (R)-Pantothenate [extracellular space] <-> Sodium [cytosol] + (R)-Pantothenate [cytosol]. Pantothenate sodium symporter, no gene assigned.
- H+ [extracellular space] + L-Proline [extracellular space] <-> H+ [cytosol] + L-Proline [cytosol]. L proline reversible transport via proton symport, encoded by WP_011446265.1.
- 2 Sodium [extracellular space] + Sulfate [extracellular space] -> 2 Sodium [cytosol] + Sulfate [cytosol]. SO4t4 2, encoded by WP_011906692.1.
- Spermidine [cytosol] + H+ [extracellular space] -> H+ [cytosol] + Spermidine [extracellular space]. Spermidine transport out via proton antiport, encoded by WP_011446944.1.
- H+ [extracellular space] + Uridine [extracellular space] -> H+ [cytosol] + Uridine [cytosol]. Uridine transport in via proton symport, encoded by WP_011446932.1.